Novobiocin biosynthesis in Candidatus Kinetoplastibacterium desouzaii TCC079E
Subsystem of Path2Models BMID000000142803, a genome-scale metabolic model of Candidatus Kinetoplastibacterium desouzaii TCC079E. It holds 2 reactions and 4 genes.
The model assigns no subsystems; reactions are grouped by the KEGG pathway of their KEGG reaction, so a group may be only a fragment of its pathway. Arrows are two-way because the pipeline did not curate directions.

reaction | equation | compartment | EC | gene rule | PMID
L-tyrosine:2-oxoglutarate aminotransferase | 2-oxoglutarate + L-tyrosine zwitterion <=> 3-(4-hydroxyphenyl)pyruvate + L-glutamate | intracellular | 2.6.1.1, 2.6.1.5, 2.6.1.57, 2.6.1.9 | CDSE_0229 or CDSE_0700 or CDSE_0486 | -
Prephenate:NAD+ oxidoreductase(decarboxylating) | prephenate + NAD(+) <=> NADH(2-) + CO(2) + 3-(4-hydroxyphenyl)pyruvate | intracellular | 1.3.1.12, 1.3.1.43, 1.3.1.52 | CDSE_0699 | -

Genes: CDSE_0229, CDSE_0700, CDSE_0486, CDSE_0699